# Cardiolipin Biosynthesis CL(16:1(9Z)/20:4(5Z,8Z,11Z,14Z)/22:5(4Z,7Z,10Z,13Z,16Z)/22:5(4Z,7Z,10Z,13Z,16Z)) (SMP0093268, PW094289)

Organism: Rattus norvegicus
Category: Metabolic

## Description
Cardiolipin (CL) is an important component of the inner mitochondrial membrane where it constitutes about 20% of the total lipid composition. It is essential for the optimal function of numerous enzymes that are involved in mitochondrial energy metabolism (Wikipedia). Cardiolipin biosynthesis occurs mainly in the mitochondria, but there also exists an alternative synthesis route for CDP-diacylglycerol that takes place in the endoplasmic reticulum. This second route may supplement this pathway. All membrane-localized enzymes are coloured dark green in the image. First, dihydroxyacetone phosphate (or glycerone phosphate) from glycolysis is used by the cytosolic enzyme glycerol-3-phosphate dehydrogenase [NAD(+)] to synthesize sn-glycerol 3-phosphate. Second, the mitochondrial outer membrane enzyme glycerol-3-phosphate acyltransferase esterifies an acyl-group to the sn-1 position of sn-glycerol 3-phosphate to form 1-acyl-sn-glycerol 3-phosphate (lysophosphatidic acid or LPA). Third, the enzyme 1-acyl-sn-glycerol-3-phosphate acyltransferase converts LPA into phosphatidic acid (PA or 1,2-diacyl-sn-glycerol 3-phosphate) by esterifying an acyl-group to the sn-2 position of the glycerol backbone. PA is then transferred to the inner mitochondrial membrane to continue cardiolipin synthesis. Fourth, magnesium-dependent phosphatidate cytidylyltransferase catalyzes the conversion of PA into CDP-diacylglycerol. Fifth, CDP-diacylglycerol--glycerol-3-phosphate 3-phosphatidyltransferase synthesizes phosphatidylglycerophosphate (PGP). Sixth, phosphatidylglycerophosphatase and protein-tyrosine phosphatase dephosphorylates PGP to form phosphatidylglycerol (PG). Last, cardiolipin synthase catalyzes the synthesis of cardiolipin by transferring a phosphatidyl group from a second CDP-diacylglycerol to PG. It requires a divalent metal cation cofactor.

## Reactions and transport
1. NADH + Dihydroxyacetone phosphate + Hydrogen Ion => NAD + Glycerol 3-phosphate; catalysed by Glycerol-3-phosphate dehydrogenase [NAD(+)], cytoplasmic (Gpd1l)
2. Palmitoleyl-CoA + Glycerol 3-phosphate => Coenzyme A + LPA(16:1(9Z)/0:0); catalysed by Glycerol-3-phosphate acyltransferase 2, mitochondrial (Gpat2)
3. LPA(16:1(9Z)/0:0) + Arachidonyl-CoA => Coenzyme A + PA(16:1(9Z)/20:4(5Z,8Z,11Z,14Z)); catalysed by 1-acylglycerol-3-phosphate O-acyltransferase 1
4. Transport: PA(16:1(9Z)/20:4(5Z,8Z,11Z,14Z)) [Mitochondrial Outer Membrane] => PA(16:1(9Z)/20:4(5Z,8Z,11Z,14Z)) [Mitochondrial Inner Membrane]
5. Cytidine triphosphate + PA(16:1(9Z)/20:4(5Z,8Z,11Z,14Z)) => Pyrophosphate + CDP-DG(16:1(9Z)/20:4(5Z,8Z,11Z,14Z)); catalysed by Phosphatidate cytidylyltransferase (Cds2); EC 2.7.7.41
6. CDP-DG(16:1(9Z)/20:4(5Z,8Z,11Z,14Z)) + Glycerol 3-phosphate => Cytidine monophosphate + PGP(16:1(9Z)/20:4(5Z,8Z,11Z,14Z)); catalysed by CDP-diacylglycerol--glycerol-3-phosphate 3-phosphatidyltransferase (Pgs1); EC 2.7.8.5
7. Water + PGP(16:1(9Z)/20:4(5Z,8Z,11Z,14Z)) => Phosphate + PG(16:1(9Z)/20:4(5Z,8Z,11Z,14Z)); catalysed by Phosphatidylglycerophosphatase and protein-tyrosine phosphatase 1 (Ptpmt1)
8. CDP-DG(22:5(4Z,7Z,10Z,13Z,16Z)/22:5(4Z,7Z,10Z,13Z,16Z)) + PG(16:1(9Z)/20:4(5Z,8Z,11Z,14Z)) => Cytidine monophosphate + CL(16:1(9Z)/20:4(5Z,8Z,11Z,14Z)/22:5(4Z,7Z,10Z,13Z,16Z)/22:5(4Z,7Z,10Z,13Z,16Z)); catalysed by Cardiolipin synthase (CMP-forming) (Crls1)

## Linked pathways
Glycolysis via Dihydroxyacetone phosphate

## Proteins
Phosphatidate cytidylyltransferase (Cds2, G3V8W2); Phosphatidylglycerophosphatase and protein-tyrosine phosphatase 1 (Ptpmt1, G3V7B6); CDP-diacylglycerol--glycerol-3-phosphate 3-phosphatidyltransferase (Pgs1, D4A5W8); Cardiolipin synthase (CMP-forming) (Crls1, Q5U2V5); Glycerol-3-phosphate dehydrogenase [NAD(+)] (Gpd1l, D3ZAP9); Glycerol-3-phosphate acyltransferase 2, mitochondrial (Gpat2, D3ZI76); 1-acylglycerol-3-phosphate O-acyltransferase 1

## Metabolites
Arachidonyl-CoA; CDP-DG(16:1(9Z)/20:4(5Z,8Z,11Z,14Z)); CDP-DG(22:5(4Z,7Z,10Z,13Z,16Z)/22:5(4Z,7Z,10Z,13Z,16Z)); CL(16:1(9Z)/20:4(5Z,8Z,11Z,14Z)/22:5(4Z,7Z,10Z,13Z,16Z)/22:5(4Z,7Z,10Z,13Z,16Z)); Coenzyme A; Cytidine monophosphate; Cytidine triphosphate; Dihydroxyacetone phosphate; Glycerol 3-phosphate; Hydrogen Ion; LPA(16:1(9Z)/0:0); NAD; NADH; PA(16:1(9Z)/20:4(5Z,8Z,11Z,14Z)); PG(16:1(9Z)/20:4(5Z,8Z,11Z,14Z)); PGP(16:1(9Z)/20:4(5Z,8Z,11Z,14Z)); Palmitoleyl-CoA; Phosphate; Pyrophosphate; Water